Cell Envelope Biosynthesis in Lactococcus lactis
Subsystem of lactis_quercetin (AndrasHartmann/OptPipe), a genome-scale metabolic model of Lactococcus lactis. It holds 4 reactions and 4 genes.

- dTTP + D Glucose 1 phosphate + H => dTDPglucose + Diphosphate in the cytoplasm. glucose 1 phosphate thymidylyltransferase, encoded by llmg_0206.
- dTDPglucose => dTDP 4 dehydro 6 deoxy D glucose + H2O in the cytoplasm. dTDPglucose 4 6 dehydratase (EC 4.2.1.46), encoded by llmg_0209.
- dTDP 4 dehydro 6 deoxy D glucose <=> dTDP 4 dehydro 6 deoxy L mannose in the cytoplasm. dTDP 4 dehydrorhamnose 3 5 epimerase (EC 5.1.3.13), encoded by llmg_0207.
- UDPgalactose => UDP D galacto 1 4 furanose in the cytoplasm. UDPgalactopyranose mutase (EC 5.4.99.9), encoded by llmg_0224.